Fatty acid metabolism - Bifidobacterium longum subsp. infantis ATCC 15697 (Tokyo)
KEGG pathway blon01212
Organism: Bifidobacterium longum subsp. infantis ATCC 15697 (Tokyo) (Prokaryotes > Bacteria > Actinomycetota > Bifidobacterium)
Projected from a reference pathway through KEGG orthologs, so not all of it need apply to this organism.
Class: Pathway map

Fatty acid biosynthesis, elongation (module M00083, complete in this genome)
1. Acetyl-[acyl-carrier protein] + Malonyl-[acyl-carrier protein] => Acetoacetyl-[acp]. Acetyl-[acyl-carrier protein] + Malonyl-[acyl-carrier protein] <=> Acetoacetyl-[acp] + CO2 + Acyl-carrier protein (R04355, EC 2.3.1.-). Catalysed by fatty acid synthase, bacteria type: BLIJ_2357.
2. Acetoacetyl-[acp] => (3R)-3-Hydroxybutanoyl-[acyl-carrier protein]. (3R)-3-Hydroxybutanoyl-[acyl-carrier protein] + NADP+ <=> Acetoacetyl-[acp] + NADPH + H+ (R04533, EC 1.1.1.100, 2.3.1.-). Catalysed by 3-oxoacyl-[acyl-carrier protein] reductase: BLIJ_0152; fatty acid synthase, bacteria type: BLIJ_2357.
3. (3R)-3-Hydroxybutanoyl-[acyl-carrier protein] => But-2-enoyl-[acyl-carrier protein]. (3R)-3-Hydroxybutanoyl-[acyl-carrier protein] <=> But-2-enoyl-[acyl-carrier protein] + H2O (R04428, EC 2.3.1.-). Catalysed by fatty acid synthase, bacteria type: BLIJ_2357.
4. But-2-enoyl-[acyl-carrier protein] => Butyryl-[acp]. Butyryl-[acp] + NAD+ <=> But-2-enoyl-[acyl-carrier protein] + NADH + H+ (R04429, EC 2.3.1.-). Catalysed by fatty acid synthase, bacteria type: BLIJ_2357.
5. Butyryl-[acp] + Malonyl-[acyl-carrier protein] => 3-Oxohexanoyl-[acp]. Butyryl-[acp] + Malonyl-[acyl-carrier protein] <=> 3-Oxohexanoyl-[acp] + CO2 + Acyl-carrier protein (R04952, EC 2.3.1.-). Catalysed by fatty acid synthase, bacteria type: BLIJ_2357.
6. 3-Oxohexanoyl-[acp] => (3R)-3-Hydroxyhexanoyl-[acyl-carrier protein]. (3R)-3-Hydroxyhexanoyl-[acyl-carrier protein] + NADP+ <=> 3-Oxohexanoyl-[acp] + NADPH + H+ (R04953, EC 1.1.1.100, 2.3.1.-). Catalysed by 3-oxoacyl-[acyl-carrier protein] reductase: BLIJ_0152; fatty acid synthase, bacteria type: BLIJ_2357.
7. (3R)-3-Hydroxyhexanoyl-[acyl-carrier protein] => trans-Hex-2-enoyl-[acp]. (3R)-3-Hydroxyhexanoyl-[acyl-carrier protein] <=> trans-Hex-2-enoyl-[acp] + H2O (R04954, EC 2.3.1.-). Catalysed by fatty acid synthase, bacteria type: BLIJ_2357.
8. trans-Hex-2-enoyl-[acp] => Hexanoyl-[acp]. Hexanoyl-[acp] + NAD+ <=> trans-Hex-2-enoyl-[acp] + NADH + H+ (R04955, EC 2.3.1.-). Catalysed by fatty acid synthase, bacteria type: BLIJ_2357.
9. Hexanoyl-[acp] + Malonyl-[acyl-carrier protein] => 3-Oxooctanoyl-[acp]. Hexanoyl-[acp] + Malonyl-[acyl-carrier protein] <=> 3-Oxooctanoyl-[acp] + CO2 + Acyl-carrier protein (R04957, EC 2.3.1.-). Catalysed by fatty acid synthase, bacteria type: BLIJ_2357.
10. 3-Oxooctanoyl-[acp] => (3R)-3-Hydroxyoctanoyl-[acyl-carrier protein]. (3R)-3-Hydroxyoctanoyl-[acyl-carrier protein] + NADP+ <=> 3-Oxooctanoyl-[acp] + NADPH + H+ (R04536, EC 1.1.1.100, 2.3.1.-). Catalysed by 3-oxoacyl-[acyl-carrier protein] reductase: BLIJ_0152; fatty acid synthase, bacteria type: BLIJ_2357.
11. (3R)-3-Hydroxyoctanoyl-[acyl-carrier protein] => trans-Oct-2-enoyl-[acp]. (3R)-3-Hydroxyoctanoyl-[acyl-carrier protein] <=> trans-Oct-2-enoyl-[acp] + H2O (R04537, EC 2.3.1.-). Catalysed by fatty acid synthase, bacteria type: BLIJ_2357.
12. trans-Oct-2-enoyl-[acp] => Octanoyl-[acp]. Octanoyl-[acp] + NAD+ <=> trans-Oct-2-enoyl-[acp] + NADH + H+ (R04958, EC 2.3.1.-). Catalysed by fatty acid synthase, bacteria type: BLIJ_2357.
13. Octanoyl-[acp] + Malonyl-[acyl-carrier protein] => 3-Oxodecanoyl-[acp]. Octanoyl-[acp] + Malonyl-[acyl-carrier protein] <=> 3-Oxodecanoyl-[acp] + CO2 + Acyl-carrier protein (R04960, EC 2.3.1.-). Catalysed by fatty acid synthase, bacteria type: BLIJ_2357.
14. 3-Oxodecanoyl-[acp] => (3R)-3-Hydroxydecanoyl-[acyl-carrier protein]. (3R)-3-Hydroxydecanoyl-[acyl-carrier protein] + NADP+ <=> 3-Oxodecanoyl-[acp] + NADPH (R04534, EC 1.1.1.100, 2.3.1.-). Catalysed by 3-oxoacyl-[acyl-carrier protein] reductase: BLIJ_0152; fatty acid synthase, bacteria type: BLIJ_2357.
15. (3R)-3-Hydroxydecanoyl-[acyl-carrier protein] => trans-Dec-2-enoyl-[acp]. (3R)-3-Hydroxydecanoyl-[acyl-carrier protein] <=> trans-Dec-2-enoyl-[acp] + H2O (R04535, EC 2.3.1.-). Catalysed by fatty acid synthase, bacteria type: BLIJ_2357.
16. trans-Dec-2-enoyl-[acp] => Decanoyl-[acp]. Decanoyl-[acp] + NAD+ <=> trans-Dec-2-enoyl-[acp] + NADH + H+ (R04961, EC 2.3.1.-). Catalysed by fatty acid synthase, bacteria type: BLIJ_2357.
17. Decanoyl-[acp] + Malonyl-[acyl-carrier protein] => 3-Oxododecanoyl-[acp]. Decanoyl-[acp] + Malonyl-[acyl-carrier protein] <=> 3-Oxododecanoyl-[acp] + CO2 + Acyl-carrier protein (R04963, EC 2.3.1.-). Catalysed by fatty acid synthase, bacteria type: BLIJ_2357.
18. 3-Oxododecanoyl-[acp] => (3R)-3-Hydroxydodecanoyl-[acyl-carrier protein]. (3R)-3-Hydroxydodecanoyl-[acyl-carrier protein] + NADP+ <=> 3-Oxododecanoyl-[acp] + NADPH + H+ (R04964, EC 1.1.1.100, 2.3.1.-). Catalysed by 3-oxoacyl-[acyl-carrier protein] reductase: BLIJ_0152; fatty acid synthase, bacteria type: BLIJ_2357.
19. (3R)-3-Hydroxydodecanoyl-[acyl-carrier protein] => trans-Dodec-2-enoyl-[acp]. (3R)-3-Hydroxydodecanoyl-[acyl-carrier protein] <=> trans-Dodec-2-enoyl-[acp] + H2O (R04965, EC 2.3.1.-). Catalysed by fatty acid synthase, bacteria type: BLIJ_2357.
20. trans-Dodec-2-enoyl-[acp] => Dodecanoyl-[acyl-carrier protein]. Dodecanoyl-[acyl-carrier protein] + NAD+ <=> trans-Dodec-2-enoyl-[acp] + NADH + H+ (R04724, EC 2.3.1.-). Catalysed by fatty acid synthase, bacteria type: BLIJ_2357.
21. Dodecanoyl-[acyl-carrier protein] + Malonyl-[acyl-carrier protein] => 3-Oxotetradecanoyl-[acp]. Dodecanoyl-[acyl-carrier protein] + Malonyl-[acyl-carrier protein] <=> 3-Oxotetradecanoyl-[acp] + CO2 + Acyl-carrier protein (R04726, EC 2.3.1.-). Catalysed by fatty acid synthase, bacteria type: BLIJ_2357.
22. 3-Oxotetradecanoyl-[acp] => (3R)-3-Hydroxytetradecanoyl-[acyl-carrier protein]. (3R)-3-Hydroxytetradecanoyl-[acyl-carrier protein] + NADP+ <=> 3-Oxotetradecanoyl-[acp] + NADPH + H+ (R04566, EC 1.1.1.100, 2.3.1.-). Catalysed by 3-oxoacyl-[acyl-carrier protein] reductase: BLIJ_0152; fatty acid synthase, bacteria type: BLIJ_2357.
23. (3R)-3-Hydroxytetradecanoyl-[acyl-carrier protein] => trans-Tetradec-2-enoyl-[acp]. (3R)-3-Hydroxytetradecanoyl-[acyl-carrier protein] <=> trans-Tetradec-2-enoyl-[acp] + H2O (R04568, EC 2.3.1.-). Catalysed by fatty acid synthase, bacteria type: BLIJ_2357.
24. trans-Tetradec-2-enoyl-[acp] => Tetradecanoyl-[acp]. Tetradecanoyl-[acp] + NAD+ <=> trans-Tetradec-2-enoyl-[acp] + NADH + H+ (R04966, EC 2.3.1.-). Catalysed by fatty acid synthase, bacteria type: BLIJ_2357.
25. Tetradecanoyl-[acp] + Malonyl-[acyl-carrier protein] => 3-Oxohexadecanoyl-[acp]. Tetradecanoyl-[acp] + Malonyl-[acyl-carrier protein] <=> 3-Oxohexadecanoyl-[acp] + CO2 + Acyl-carrier protein (R04968, EC 2.3.1.-). Catalysed by fatty acid synthase, bacteria type: BLIJ_2357.
26. 3-Oxohexadecanoyl-[acp] => (3R)-3-Hydroxypalmitoyl-[acyl-carrier protein]. (3R)-3-Hydroxypalmitoyl-[acyl-carrier protein] + NADP+ <=> 3-Oxohexadecanoyl-[acp] + NADPH + H+ (R04543, EC 1.1.1.100, 2.3.1.-). Catalysed by 3-oxoacyl-[acyl-carrier protein] reductase: BLIJ_0152; fatty acid synthase, bacteria type: BLIJ_2357.
27. (3R)-3-Hydroxypalmitoyl-[acyl-carrier protein] => trans-Hexadec-2-enoyl-[acp]. (3R)-3-Hydroxypalmitoyl-[acyl-carrier protein] <=> trans-Hexadec-2-enoyl-[acp] + H2O (R04544, EC 2.3.1.-). Catalysed by fatty acid synthase, bacteria type: BLIJ_2357.
28. trans-Hexadec-2-enoyl-[acp] => Hexadecanoyl-[acp]. Hexadecanoyl-[acp] + NAD+ <=> trans-Hexadec-2-enoyl-[acp] + NADH + H+ (R04969, EC 2.3.1.-). Catalysed by fatty acid synthase, bacteria type: BLIJ_2357.

Fatty acid biosynthesis, initiation (module M00082, partly present)
1. Acetyl-CoA => Malonyl-CoA. ATP + Acetyl-CoA + HCO3- <=> ADP + Orthophosphate + Malonyl-CoA (R00742, EC 6.4.1.2). Catalysed by acetyl-CoA/propionyl-CoA/long-chain acyl-CoA carboxylase, biotin carboxylase, biotin carboxyl carrier protein: BLIJ_2359.
2. Malonyl-CoA => Malonyl-[acyl-carrier protein]. Malonyl-CoA + Acyl-carrier protein <=> CoA + Malonyl-[acyl-carrier protein] (R01626, EC 2.3.1.-). Catalysed by fatty acid synthase, bacteria type: BLIJ_2357.
3. From the substrate of step 1: Acetyl-CoA => Acetyl-[acyl-carrier protein]. Acetyl-CoA + Acyl-carrier protein <=> CoA + Acetyl-[acyl-carrier protein] (R01624, EC 2.3.1.-). Catalysed by fatty acid synthase, bacteria type: BLIJ_2357.
4. Acetyl-[acyl-carrier protein] + Malonyl-[acyl-carrier protein] => Acetoacetyl-[acp]. Reaction R04355 (BLIJ_2357), as in step 1 of module M00083.

Further reactions
- Hexadecanoic acid => Palmitoyl-CoA. ATP + Hexadecanoic acid + CoA <=> AMP + Palmitoyl-CoA + Diphosphate (R01280, EC 6.2.1.3). Catalysed by long-chain-fatty-acid---CoA ligase: BLIJ_0436, BLIJ_0611, BLIJ_1078, BLIJ_1635.
- Hexadecanoyl-[acp] => 3-Oxostearoyl-[acp]. Hexadecanoyl-[acp] + Malonyl-[acyl-carrier protein] <=> 3-Oxostearoyl-[acp] + Acyl-carrier protein + CO2 (R07762, EC 2.3.1.-). Catalysed by fatty acid synthase, bacteria type: BLIJ_2357.
- 3-Oxostearoyl-[acp] => (3R)-3-Hydroxyoctadecanoyl-[acyl-carrier protein]. 3-Oxostearoyl-[acp] + NADPH + H+ <=> (3R)-3-Hydroxyoctadecanoyl-[acyl-carrier protein] + NADP+ (R07763, EC 1.1.1.100, 2.3.1.-). Catalysed by 3-oxoacyl-[acyl-carrier protein] reductase: BLIJ_0152; fatty acid synthase, bacteria type: BLIJ_2357.
- (3R)-3-Hydroxyoctadecanoyl-[acyl-carrier protein] => (2E)-Octadecenoyl-[acp]. (3R)-3-Hydroxyoctadecanoyl-[acyl-carrier protein] <=> (2E)-Octadecenoyl-[acp] + H2O (R07764, EC 2.3.1.-). Catalysed by fatty acid synthase, bacteria type: BLIJ_2357.
- (2E)-Octadecenoyl-[acp] => Octadecanoyl-[acyl-carrier protein]. (2E)-Octadecenoyl-[acp] + NADH + H+ <=> Octadecanoyl-[acyl-carrier protein] + NAD+ (R07765, EC 2.3.1.-). Catalysed by fatty acid synthase, bacteria type: BLIJ_2357.
- Hexadecanoyl-[acp] => Palmitoyl-CoA. Hexadecanoyl-[acp] + CoA <=> Palmitoyl-CoA + Acyl-carrier protein (R10700, EC 2.3.1.-). Catalysed by fatty acid synthase, bacteria type: BLIJ_2357.

Modules complete in this genome
- beta-Oxidation, acyl-CoA synthesis (M00086)
- Fatty acid biosynthesis, elongation (M00083)
